1717.381 (emmamglass/ProbioticsAndWomensHealth): Glyoxylate and dicarboxylate metabolism
Organism: Corynebacterium diphtheriae
10 reactions and 14 genes.
The model file names no subsystems; reactions are grouped by the subsystem or pathway that their identifiers have in BiGG, VMH, KEGG or MetaCyc, so a group may be only a fragment of its pathway.
Gene identifiers with a prefix, such as cdp:CD241_0965, appear to be sequence matches in KEGG and can belong to other species.

1. (2S)-ethylmalonyl-CoA epimerase (rxn16825_c), EC 5.1.99.1
   Ethylmalonyl-CoA <-> (2R)-ethylmalonyl-CoA  (cytosol)
   Genes: cdp:CD241_0965

2. (R)-Glycerate:NADP+ oxidoreductase (rxn01281_c), EC 1.1.1.60
   NADP + Glycerate <-> Tartronate semialdehyde + NADPH + H+  (cytosol)
   Genes: halg:HUG10_06710

3. 2-Hydroxy-3-Oxopropionate Reductase (rxn34233_c), EC 1.1.1.60
   NAD + Glycerate <-> NADH + H+ + Tartronate semialdehyde  (cytosol)
   Genes: halg:HUG10_06710

4. CAT (rxn31381_c), EC 1.11.1.21, 1.11.1.6
   2 H2O2 -> 2 H2O + O2  (cytosol)
   Genes: cdh:CDB402_0204

5. Formyltetrahydrofolate Hydrolase (rxn32194_c), EC 3.5.1.10
   H2O + 10-Formyltetrahydrofolate <-> Formate + H+ + Tetrahydrofolate  (cytosol)
   Genes: halr:EFA46_002165

6. Nad+ Oxidoreductase (rxn33328_c), EC 1.17.1.9, 1.2.1.2
   NAD + Formate -> NADH + CO2  (cytosol)
   Genes: jaj:EKL02_12705

7. Aminomethyltransferase (rxn19763_c), EC 1.4.4.2, 1.8.1.4, 2.1.2.10
   Glycine + NAD + Tetrahydrofolate <-> NADH + CO2 + NH3 + 5-10-Methylenetetrahydrofolate  (cytosol)
   Genes: age:AA314_08926 or dru:Desru_3401 or cdp:CD241_0307 or ehr:EHR_12850 or mba:Mbar_A2696

8. Phosphoglycolate Phosphatase, Glyoxysomal (rxn35247_c), EC 3.1.3.18
   2-Phosphoglycolate + H2O -> Phosphate + Glycolate  (cytosol)
   Genes: cgy:CGLY_10085 or cdp:CD241_1615

9. Glycolate dehydrogenase (NAD) (rxn34300_c), EC 1.1.1.26, 1.1.1.29, 1.1.99.14
   Glycolate + NAD <-> Glyoxalate + NADH + H+  (cytosol)
   Genes: kro:BVG79_p1000110

10. (S)-2-Hydroxy-Acid Oxidase (rxn34231_c), EC 1.1.3.15
   O2 + Glycolate -> H2O2 + Glyoxalate  (cytosol)
   Genes: pbor:BSF38_04437

Genes: cdp:CD241_0965, age:AA314_08926, dru:Desru_3401, cdp:CD241_0307, ehr:EHR_12850, mba:Mbar_A2696, halg:HUG10_06710, kro:BVG79_p1000110, cdh:CDB402_0204, pbor:BSF38_04437, halr:EFA46_002165, cgy:CGLY_10085, cdp:CD241_1615, jaj:EKL02_12705